Lactobacillus plantarum DOMLa (Tjmoutinho/Lactobacillus): Terpenoid backbone biosynthesis
Organism: Lactiplantibacillus plantarum DOMLa
9 reactions and 13 genes.
The model file names no subsystems; reactions are grouped by the subsystem or pathway that their identifiers have in BiGG, VMH, KEGG or MetaCyc, so a group may be only a fragment of its pathway.

1. ATP:(R)-mevalonate 5-phosphotransferase (rxn01607_c), EC 2.7.1.36
   ATP + Mevalonic acid <=> ADP + H+ + 5-phosphomevalonate  (cytosol)
   Genes: 1300221_._4_._peg_._1513 or (1300221_._4_._peg_._179 or 1300221_._4_._peg_._2713 or 1300221_._4_._peg_._3040)

2. ATP:(R)-5-phosphomevalonate phosphotransferase (rxn02322_c), EC 2.7.4.2
   ATP + H+ + 5-phosphomevalonate <=> ADP + 5-diphosphomevalonate  (cytosol)
   Genes: 1300221_._4_._peg_._1511

3. ATP:(R)-5-diphosphomevalonate carboxy-lyase (adding ATP; isopentenyl-diphosphate-forming) (rxn00829_c), EC 4.1.1.33
   ATP + 5-diphosphomevalonate => ADP + Phosphate + CO2 + Isopentenyldiphosphate  (cytosol)
   Genes: 1300221_._4_._peg_._1512

4. trans,trans-Farnesyl-diphosphate:isopentenyl-diphosphate farnesyltranstransferase (rxn01486_c), EC 2.5.1.29
   Isopentenyldiphosphate + Farnesyldiphosphate => PPi + H+ + Geranylgeranyl diphosphate  (cytosol)
   Genes: (1300221_._4_._peg_._911 or 1300221_._4_._peg_._968) or 1300221_._4_._peg_._912

5. Isopentenyl-diphosphate delta3-delta2-isomerase (rxn00830_c), EC 5.3.3.2
   Isopentenyldiphosphate <=> DMAPP  (cytosol)
   Genes: 1300221_._4_._peg_._1510

6. Dimethylallyl-diphosphate:isopentenyl-diphosphate (rxn01213_c), EC 2.5.1.1
   Isopentenyldiphosphate + DMAPP => PPi + H+ + Geranyldiphosphate  (cytosol)
   Genes: 1300221_._4_._peg_._1394

7. Geranyl-diphosphate:isopentenyl-diphosphate geranyltrans-transferase (rxn01466_c), EC 2.5.1.10
   Isopentenyldiphosphate + Geranyldiphosphate => PPi + H+ + Farnesyldiphosphate  (cytosol)
   Genes: 1300221_._4_._peg_._1394 or 1300221_._4_._peg_._1394

8. Undecaprenyl diphosphate synthase (rxn09345_c), EC 2.5.1.31
   8 Isopentenyldiphosphate + Farnesyldiphosphate <=> 8 PPi + 8 H+ + Bactoprenyl diphosphate  (cytosol)
   Genes: 1300221_._4_._peg_._1778

9. (R)-Mevalonate:NAD+ oxidoreductase (CoA-acetylating) (rxn01500_c), EC 1.1.1.88
   2 NAD + CoA + Mevalonic acid <=> 2 NADH + 2 H+ + HMG-CoA  (cytosol)
   Genes: 1300221_._4_._peg_._387

Genes: 1300221_._4_._peg_._911, 1300221_._4_._peg_._968, 1300221_._4_._peg_._912, 1300221_._4_._peg_._1510, 1300221_._4_._peg_._1512, 1300221_._4_._peg_._1513, 1300221_._4_._peg_._179, 1300221_._4_._peg_._2713, 1300221_._4_._peg_._3040, 1300221_._4_._peg_._387, 1300221_._4_._peg_._1394, 1300221_._4_._peg_._1511, 1300221_._4_._peg_._1778